One subsystem of ecModel_batch (SysBioChalmers/EnzymeConstrained_humanModels), a genome-scale metabolic model of Homo sapiens: 15 reactions and 7 genes.

1. (arm)
   H2O + pyridoxal-phosphate -> pmet_HMR_4064  (cytosol)
   Genes: SH3BP1 or ENSG00000100101 or ENSG00000213160 or PDXP

2. (No1)
   pmet_HMR_4064 [cytosol] + 0.00018275 prot_Q9Y3L3 [extracellular] -> Pi [cytosol] + pyridoxal [cytosol]
   Genes: SH3BP1

3. (No1)
   ATP [cytosol] + pyridoxal [cytosol] + 4.5687e-05 prot_O00764 [extracellular] -> ADP [cytosol] + H+ [cytosol] + pyridoxal-phosphate [cytosol]
   Genes: PDXK

4. (No1)
   H2O2 [cytosol] + pyridoxal [cytosol] + 0.0013889 prot_Q9NVS9 [extracellular] -> O2 [cytosol] + pyridoxine [cytosol]
   Genes: PNPO

5. (No1)
   ATP [cytosol] + pyridoxine [cytosol] + 4.5687e-05 prot_O00764 [extracellular] -> ADP [cytosol] + H+ [cytosol] + pyridoxine-phosphate [cytosol]
   Genes: PDXK

6. (No1)
   O2 [cytosol] + pyridoxine-phosphate [cytosol] + 0.0013889 prot_Q9NVS9 [extracellular] -> H2O2 [cytosol] + pyridoxal-phosphate [cytosol]
   Genes: PNPO

7. (No1)
   H2O [cytosol] + pyridoxine-phosphate [cytosol] + 0.00018275 prot_Q96GD0 [extracellular] -> Pi [cytosol] + pyridoxine [cytosol]
   Genes: PDXP

8. (reversible) (No1)
   O2 [cytosol] + pyridoxine [cytosol] + 0.0013889 prot_Q9NVS9 [extracellular] -> H2O2 [cytosol] + pyridoxal [cytosol]
   Genes: PNPO

9. (No1)
   H2O [cytosol] + O2 [cytosol] + pyridoxal [cytosol] + 9.2593e-06 prot_Q06278 [extracellular] -> 4-pyridoxate [cytosol] + H2O2 [cytosol]
   Genes: AOX1

10. (No2)
   pmet_HMR_4064 [cytosol] + 0.00018275 prot_Q8NBE8 [extracellular] -> Pi [cytosol] + pyridoxal [cytosol]
   Genes: ENSG00000213160

11. (No3)
   pmet_HMR_4064 [cytosol] + 0.00018275 prot_Q96GD0 [extracellular] -> Pi [cytosol] + pyridoxal [cytosol]
   Genes: PDXP

12. (No1)
   ATP [cytosol] + pyridoxamine [cytosol] + 0.0001462 prot_O00764 [extracellular] -> ADP [cytosol] + H+ [cytosol] + pyridoxamine-phosphate [cytosol]
   Genes: PDXK

13. (No1)
   H2O [cytosol] + O2 [cytosol] + pyridoxamine-phosphate [cytosol] + 0.0013889 prot_Q9NVS9 [extracellular] -> H+ [cytosol] + H2O2 [cytosol] + NH3 [cytosol] + pyridoxal-phosphate [cytosol]
   Genes: PNPO

14. (No1)
   H2O [cytosol] + pyridoxamine-phosphate [cytosol] + 0.00018275 prot_Q96GD0 [extracellular] -> Pi [cytosol] + pyridoxamine [cytosol]
   Genes: PDXP

15. (No1)
   H2O [cytosol] + O2 [cytosol] + pyridoxamine [cytosol] + 0.0013889 prot_Q9NVS9 [extracellular] -> H+ [cytosol] + H2O2 [cytosol] + NH3 [cytosol] + pyridoxal [cytosol]
   Genes: PNPO

Subsystem: Vitamin B6 metabolism